One subsystem of bin_41 (hariszaf/microbetag), a genome-scale metabolic model of an organism or community that the file does not name: 6 reactions and 6 genes.
The model file names no subsystems; reactions are grouped by the subsystem or pathway that their identifiers have in BiGG, VMH, KEGG or MetaCyc, so a group may be only a fragment of its pathway.

- CTP + D-Fructose 6-phosphate -> CDP + D-Fructose 1,6-bisphosphate + H+ in the cytosol. CD6P, encoded by bin_41_peg_2038 or bin_41_peg_6905.
- D-Fructose 1-phosphate <-> Dihydroxyacetone phosphate + D-Glyceraldehyde in the cytosol. D Fructose 1 phosphate D glyceraldehyde 3 phosphate lyase (EC 4.1.2.13), no gene assigned.
- D-Fructose 6-phosphate + ITP -> D-Fructose 1,6-bisphosphate + H+ + IDP in the cytosol. ID6P, encoded by bin_41_peg_2038 or bin_41_peg_6905.
- GTP + H+ + D-Mannose 1-phosphate -> GDP-D-mannose + Diphosphate in the cytosol. Mannose 1 phosphate guanylyltransferase (EC 2.7.7.13), encoded by bin_41_peg_1140 or bin_41_peg_5396.
- NAD+ + D-Sorbitol -> D-Fructose + H+ + NADH in the cytosol. D sorbitol dehydrogenase  D fructose producing (EC 1.1.1.14, 1.1.1.15), encoded by bin_41_peg_348 or bin_41_peg_7685.
- D-Fructose 6-phosphate + UTP -> D-Fructose 1,6-bisphosphate + H+ + UDP in the cytosol. UTP:D-fructose-6-phosphate 1-phosphotransferase EC:2.7.1.11, encoded by bin_41_peg_2038 or bin_41_peg_6905.

Genes: bin_41_peg_2038, bin_41_peg_6905, bin_41_peg_1140, bin_41_peg_5396, bin_41_peg_348, bin_41_peg_7685

Subsystem: Fructose and mannose metabolism